Tyrosine, Tryptophan, and Phenylalanine Metabolism in Achromobacter xylosoxidans
Subsystem of Achromobacter xylosoxidans GCA_001298795.1 (cristalzucsd/Achromobacter_xylosoxidans), a genome-scale metabolic model of Achromobacter xylosoxidans. It holds 22 reactions and 40 genes.
The model file names no subsystems; reactions are grouped by the subsystem or pathway that their identifiers have in BiGG, VMH, KEGG or MetaCyc, so a group may be only a fragment of its pathway.

- Phosphoenolpyruvate + D-Erythrose 4-phosphate + H2O → Phosphate + 2-Dehydro-3-deoxy-D-arabino-heptonate 7-phosphate in the cytoplasm. 3-deoxy-D-arabino-heptulosonate 7-phosphate synthetase (EC 2.5.1.54), encoded by G_CUJ54077__46__1 or G_CUI34244__46__1.
- 2-Dehydro-3-deoxy-D-arabino-heptonate 7-phosphate → Phosphate + 3-Dehydroquinate in the cytoplasm. 3-dehydroquinate synthase (EC 4.2.3.4), encoded by G_CUJ64133__46__1.
- 3-Dehydroquinate → 3-Dehydroshikimate + H2O in the cytoplasm. 3-dehydroquinate dehydratase, irreversible (EC 4.2.1.10), encoded by G_CUI79068__46__1.
- H+ + 3-Dehydroshikimate + NADPH ⇌ Shikimate + NADP+ in the cytoplasm. Shikimate dehydrogenase (EC 1.1.1.25, 1.1.1.282), encoded by G_CUI79343__46__1 or G_CUI79343__46__1 or G_CUI65514__46__1 or G_CUJ77317__46__1.
- Shikimate + ATP → H+ + ADP + Shikimate 5-phosphate in the cytoplasm. Shikimate kinase (EC 2.7.1.71), encoded by G_CUJ64149__46__1.
- Phosphoenolpyruvate + Shikimate 5-phosphate ⇌ Phosphate + 5-O-(1-Carboxyvinyl)-3-phosphoshikimate in the cytoplasm. 3-phosphoshikimate 1-carboxyvinyltransferase (EC 2.5.1.19), encoded by G_CUJ28471__46__1.
- 5-O-(1-Carboxyvinyl)-3-phosphoshikimate → Phosphate + Chorismate in the cytoplasm. Chorismate synthase (EC 4.2.3.5), encoded by G_CUJ70145__46__1.
- Chorismate + L-Glutamine → H+ + L-Glutamate + Anthranilate + Pyruvate in the cytoplasm. Anthranilate synthase (EC 4.1.3.27), encoded by G_CUJ06085__46__1 and (G_CUJ06109__46__1 or G_CUJ06109__46__1 or G_CUJ06109__46__1).
- Anthranilate + 5-Phospho-alpha-D-ribose 1-diphosphate → N-(5-Phospho-D-ribosyl)anthranilate + Diphosphate in the cytoplasm. Anthranilate phosphoribosyltransferase (EC 2.4.2.18), encoded by G_CUJ06058__46__1.
- N-(5-Phospho-D-ribosyl)anthranilate → 1-(2-Carboxyphenylamino)-1-deoxy-D-ribulose 5-phosphate in the cytoplasm. Phosphoribosylanthranilate isomerase (irreversible) (EC 5.3.1.24), encoded by G_CUJ39496__46__1 or G_CUJ39496__46__1.
- H+ + 1-(2-Carboxyphenylamino)-1-deoxy-D-ribulose 5-phosphate → C'-(3-Indolyl)-glycerol 3-phosphate + H2O + CO2 in the cytoplasm. Indole-3-glycerol-phosphate synthase (EC 4.1.1.48), encoded by G_CUJ06031__46__1.
- C'-(3-Indolyl)-glycerol 3-phosphate → Glyceraldehyde 3-phosphate + Indole in the cytoplasm. Tryptophan synthase (indoleglycerol phosphate) (EC 4.1.2.8, 4.2.1.20), encoded by (G_CUI51917__46__1 or G_CUJ24423__46__1) and (G_CUJ24448__46__1 or G_CUI51890__46__1).
- L-Tryptophan + H2O ⇌ Ammonium + Indole + Pyruvate in the cytoplasm. Tryptophanase (L-tryptophan) (EC 4.1.99.1), encoded by G_CUJ29595__46__1.
- L-Serine + Indole → L-Tryptophan + H2O in the cytoplasm. Tryptophan synthase (indole) (EC 4.2.1.122, 4.2.1.20), encoded by (G_CUJ24423__46__1 or G_CUI51917__46__1) and (G_CUJ24448__46__1 or G_CUI51890__46__1).
- L-Serine + C'-(3-Indolyl)-glycerol 3-phosphate → Glyceraldehyde 3-phosphate + L-Tryptophan + H2O in the cytoplasm. Tryptophan synthase (indoleglycerol phosphate) (EC 4.2.1.20), encoded by (G_CUJ24423__46__1 or G_CUI51917__46__1) and (G_CUJ24448__46__1 or G_CUI51890__46__1).
- 2-Oxoglutarate + L-Phenylalanine ⇌ Phenylpyruvate + L-Glutamate in the cytoplasm. Phenylalanine transaminase (EC 2.6.1.57, 2.6.1.5, 2.6.1.9, 2.6.1.1), encoded by G_CUI79534__46__1 or G_CUJ50276__46__1 or G_CUJ36192__46__1 or G_CUI44345__46__1 or G_CUI41183__46__1 or G_CUI41183__46__1 or G_CUI45636__46__1 or G_CUI53706__46__1 or G_CUI60275__46__1 or G_CUI64773__46__1 or G_CUJ43634__46__1 or G_CUJ43634__46__1 or G_CUJ57188__46__1 or G_CUJ76433__46__1 or G_CUJ28428__46__1 or G_CUI54290__46__1 or G_CUJ01885__46__1 or G_CUJ69701__46__1.
- 2-Oxoglutarate + L-Tyrosine ⇌ 3-(4-Hydroxyphenyl)pyruvate + L-Glutamate in the cytoplasm. Tyrosine transaminase (EC 2.6.1.57, 2.6.1.5, 2.6.1.9, 2.6.1.1), encoded by G_CUI54290__46__1 or G_CUJ59505__46__1.
- H+ + Prephenate ⇌ Phenylpyruvate + H2O + CO2 in the cytoplasm. Prephenate dehydratase (EC 4.2.1.91, 4.2.1.51), encoded by G_CUI49988__46__1.
- Chorismate → Prephenate in the cytoplasm. Chorismate mutase (EC 5.4.99.5), encoded by G_CUJ28408__46__1.
- NAD+ + Prephenate → 3-(4-Hydroxyphenyl)pyruvate + NADH + CO2 in the cytoplasm. Prephenate dehydrogenase (EC 1.3.1.12), encoded by G_CUJ28449__46__1.
- NAD+ + Quinate → 2 H+ + 3-Dehydroquinate + NADH in the cytoplasm. Quinate dehydrogenase (EC 1.1.1.24, 1.1.1.282), encoded by G_CUJ77317__46__1.
- NADP+ + Quinate → 2 H+ + 3-Dehydroquinate + NADPH in the cytoplasm. Quinate dehydrogenase (NADP), encoded by G_CUJ77317__46__1.